Multi-compartment Sulcia-Clastoptera model (na423/symbiosis_Warburg): Vitamin B3 (niacin) metabolism
Organism: an organism or community that the file does not name
8 reactions.

1. CLA_NARP, EC 3.1.3.5
   H2O + Nicotinamide D-ribonucleotide => Phosphate + N-Ribosylnicotinamide  (clastoptera)

2. CLA_NMNAT, EC 2.7.7.1, 2.7.7.18
   ATP + H+ + Nicotinamide D-ribonucleotide <=> NAD+ + Diphosphate  (clastoptera)

3. CLA_NCTPPRT, EC 6.3.4.21
   ATP + H2O + Nicotinate + 5-Phospho-alpha-D-ribose 1-diphosphate <=> ADP + Nicotinate D-ribonucleotide + Phosphate + Diphosphate  (clastoptera)

4. CLA_NRPH, EC 3.1.3.5
   H2O + Nicotinate D-ribonucleotide => Nicotinate D-ribonucleoside + Phosphate  (clastoptera)

5. CLA_ANNA, EC 2.7.7.1, 2.7.7.18
   ATP + H+ + Nicotinate D-ribonucleotide <=> Deamino-NAD+ + Diphosphate  (clastoptera)

6. CLA_DNGAL, EC 6.3.5.1
   ATP + Deamino-NAD+ + L-Glutamine + H2O => AMP + L-Glutamate + H+ + NAD+ + Diphosphate  (clastoptera)

7. CLA_NADK, EC 2.7.1.23
   ATP + NAD+ => ADP + H+ + NADP+  (clastoptera)

8. CLA_NNOR, EC 1.6.1.2
   NAD+ + NADPH <=> NADH + NADP+  (clastoptera)